A KEGG organism pathway
Organism: Leptotrichia hongkongensis (Prokaryotes > Bacteria > Fusobacteriota > Leptotrichia)
Genes are placed on KEGG's reference pathway by orthology. The organism may not use every step.
Only part of this genome's gene assignments is listed here. (part 2 of 2)

Further reactions
* Acyl-carrier protein + Malonyl-CoA <=> Malonyl-[acyl-carrier protein]. Malonyl-CoA + Acyl-carrier protein <=> CoA + Malonyl-[acyl-carrier protein] (R01626, EC 2.3.1.39). Catalysed by [acyl-carrier-protein] S-malonyltransferase: JMUB5056_0591.
* Acetyl-CoA <=> Malonyl-CoA. ATP + Acetyl-CoA + HCO3- <=> ADP + Orthophosphate + Malonyl-CoA (R00742, EC 6.4.1.2). Catalysed by acetyl-CoA carboxylase, biotin carboxylase subunit: JMUB5056_1546, JMUB5056_1926; acetyl-CoA carboxylase carboxyl transferase subunit alpha: JMUB5056_1663; acetyl-CoA carboxylase carboxyl transferase subunit beta: JMUB5056_1664.
* Malonyl-CoA <=> Dodecanoyl-[acyl-carrier protein]. Malonyl-CoA + Acetyl-CoA <=> Dodecanoyl-[acyl-carrier protein] (R11671). Catalysed by 3-oxoacyl-[acyl-carrier protein] reductase: JMUB5056_0517, JMUB5056_1816; [acyl-carrier-protein] S-malonyltransferase: JMUB5056_0591.
* L-Aspartate <=> Oxaloacetate. L-Aspartate + 2-Oxoglutarate <=> Oxaloacetate + L-Glutamate (R00355, EC 2.6.1.1). Catalysed by aspartate aminotransferase: JMUB5056_1097.
* Oxaloacetate <=> Phosphoenolpyruvate. ATP + Oxaloacetate <=> ADP + Phosphoenolpyruvate + CO2 (R00341, EC 4.1.1.49). Catalysed by phosphoenolpyruvate carboxykinase (ATP): JMUB5056_2130.
* Pyruvate <=> Phosphoenolpyruvate. ATP + Pyruvate <=> ADP + Phosphoenolpyruvate (R00200, EC 2.7.1.40). Catalysed by pyruvate kinase: JMUB5056_1305.
* Pyruvate <=> Acetyl-CoA. Pyruvate + CoA + NAD+ <=> Acetyl-CoA + CO2 + NADH + H+ (R00209, EC 1.2.1.104). Catalysed by pyruvate dehydrogenase E1 component subunit alpha: JMUB5056_0301; pyruvate dehydrogenase E1 component subunit beta: JMUB5056_0302; dihydrolipoyl dehydrogenase: lpdA; pyruvate dehydrogenase E2 component (dihydrolipoyllysine-residue acetyltransferase): JMUB5056_0303.
* Pyruvate <=> Acetyl-CoA. 2 Reduced ferredoxin + Acetyl-CoA + CO2 + 2 H+ <=> 2 Oxidized ferredoxin + Pyruvate + CoA (R01196, EC 1.2.7.1). Catalysed by pyruvate-ferredoxin/flavodoxin oxidoreductase: JMUB5056_0382.
* L-Tyrosine <=> 3-(4-Hydroxyphenyl)pyruvate. L-Tyrosine + 2-Oxoglutarate <=> 3-(4-Hydroxyphenyl)pyruvate + L-Glutamate (R00734, EC 2.6.1.1). Catalysed by aspartate aminotransferase: JMUB5056_1097.
* Dimethylallyl diphosphate <=> tRNA containing 6-isopentenyladenosine. Dimethylallyl diphosphate + tRNA adenine <=> Diphosphate + tRNA containing 6-isopentenyladenosine (R01122, EC 2.5.1.75). Catalysed by tRNA dimethylallyltransferase: JMUB5056_1384.
* Menaquinone <=> Menaquinol. Menaquinone + H+ + NADH <=> Menaquinol + NAD+ (R02964, EC 1.6.5.2). Catalysed by NAD(P)H dehydrogenase (quinone): JMUB5056_1487.
* Phylloquinol <=> Phylloquinone. Phylloquinone + NADH + H+ <=> Phylloquinol + NAD+ (R03816, EC 1.6.5.2). Catalysed by NAD(P)H dehydrogenase (quinone): JMUB5056_1487.
* 2-Oxoglutarate <=> Succinyl-CoA. 2-Oxoglutarate + CoA + NAD+ <=> Succinyl-CoA + CO2 + NADH + H+ (R08549, EC 1.2.1.105). Catalysed by dihydrolipoyl dehydrogenase: lpdA.
* L-Glutamate <=> L-Glutamyl 5-phosphate. ATP + L-Glutamate <=> ADP + L-Glutamyl 5-phosphate (R00239, EC 2.7.2.11). Catalysed by glutamate 5-kinase: JMUB5056_1568.
* Heme <=> Biliverdin-IX-delta. Heme + 3 Reduced acceptor + 3 Oxygen <=> Biliverdin-IX-delta + CO + Fe2+ + 3 Acceptor + 3 H2O (R11816, EC 1.14.99.58). Catalysed by heme oxygenase (biliverdin-IX-beta and delta-forming): JMUB5056_0558.
* 3-Phospho-D-glycerate <=> 3-Phospho-D-glyceroyl phosphate. ATP + 3-Phospho-D-glycerate <=> ADP + 3-Phospho-D-glyceroyl phosphate (R01512, EC 2.7.2.3). Catalysed by phosphoglycerate kinase: JMUB5056_2092.
* 3-Phospho-D-glycerate <=> 3-Phosphonooxypyruvate. 3-Phospho-D-glycerate + NAD+ <=> 3-Phosphonooxypyruvate + NADH + H+ (R01513, EC 1.1.1.95). Catalysed by D-3-phosphoglycerate dehydrogenase / 2-oxoglutarate reductase: JMUB5056_0985.
* L-Serine <=> Pyruvate. L-Serine <=> Pyruvate + Ammonia (R00220, EC 4.3.1.19). Catalysed by threonine dehydratase: ilvA1 (JMUB5056_0458).
* L-Cystathionine <=> L-Homocysteine. L-Cystathionine + H2O <=> L-Homocysteine + Ammonia + Pyruvate (R01286, EC 4.4.1.13). Catalysed by cysteine-S-conjugate beta-lyase: JMUB5056_1387; cysteine-S-conjugate beta-lyase: JMUB5056_0259, JMUB5056_1773.
* L-Homocysteine <=> L-Methionine. 5-Methyltetrahydrofolate + L-Homocysteine <=> Tetrahydrofolate + L-Methionine (R00946, EC 2.1.1.13). Catalysed by 5-methyltetrahydrofolate--homocysteine methyltransferase: JMUB5056_1056.
* 2-(2'-Methylthio)ethylmalic acid <=> 3-(2'-Methylthio)ethylmalic acid (R08620, EC 4.2.1.170). Catalysed by 3-isopropylmalate/(R)-2-methylmalate dehydratase large subunit: JMUB5056_0490.
* 2-Oxo-5-methylthiopentanoic acid <=> Homomethionine. 2-Oxo-5-methylthiopentanoic acid + L-Amino acid <=> Homomethionine + 2-Oxo acid (R08622, EC 2.6.1.-). Catalysed by branched-chain amino acid aminotransferase: JMUB5056_0277.
* 2-Phospho-D-glycerate <=> Phosphoenolpyruvate. 2-Phospho-D-glycerate <=> Phosphoenolpyruvate + H2O (R00658, EC 4.2.1.11). Catalysed by enolase 1/2/3: eno (JMUB5056_1950).
* 2-Phospho-D-glycerate <=> 3-Phospho-D-glycerate (R01518, EC 5.4.2.11, 5.4.2.12). Catalysed by 2,3-bisphosphoglycerate-dependent phosphoglycerate mutase: JMUB5056_0339; 2,3-bisphosphoglycerate-independent phosphoglycerate mutase: JMUB5056_1503.
* Ammonia <=> L-Glutamine. L-Glutamine + H2O <=> L-Glutamate + Ammonia (R00256, EC 6.3.5.5). Catalysed by carbamoyl-phosphate synthase large subunit: carB; carbamoyl-phosphate synthase small subunit: JMUB5056_0706.
* L-Proline <=> (S)-1-Pyrroline-5-carboxylate. L-Proline + NAD+ <=> (S)-1-Pyrroline-5-carboxylate + NADH + H+ (R01248, EC 1.5.1.2). Catalysed by pyrroline-5-carboxylate reductase: JMUB5056_1444.
* L-Proline <=> (S)-1-Pyrroline-5-carboxylate. L-Proline + NADP+ <=> (S)-1-Pyrroline-5-carboxylate + NADPH + H+ (R01251, EC 1.5.1.2). Catalysed by pyrroline-5-carboxylate reductase: JMUB5056_1444.
* ATP + Glycerol <=> ADP + sn-Glycerol 3-phosphate (R00847, EC 2.7.1.30). Catalysed by glycerol kinase: JMUB5056_1494.
* Links Glycerol and Glycerone. Glycerol + NAD+ <=> Glycerone + NADH + H+ (R01034, EC 1.1.1.6). Catalysed by glycerol dehydrogenase: JMUB5056_0631.
* Phosphatidate <=> CDP-diacylglycerol. CTP + Phosphatidate <=> Diphosphate + CDP-diacylglycerol (R01799, EC 2.7.7.41). Catalysed by phosphatidate cytidylyltransferase: JMUB5056_0216.
* Phosphatidate <=> 1-Acyl-sn-glycerol 3-phosphate. Phosphatidate + CoA <=> 1-Acyl-sn-glycerol 3-phosphate + Acyl-CoA (R02241, EC 2.3.1.51). Catalysed by 1-acyl-sn-glycerol-3-phosphate acyltransferase: JMUB5056_0508.
* 1,2-Diacyl-sn-glycerol <=> Phosphatidate. ATP + 1,2-Diacyl-sn-glycerol <=> ADP + Phosphatidate (R02240, EC 2.7.1.107). Catalysed by diacylglycerol kinase (ATP): JMUB5056_1531.
* L-Glutamate 5-semialdehyde <=> L-Glutamyl 5-phosphate. L-Glutamate 5-semialdehyde + Orthophosphate + NADP+ <=> L-Glutamyl 5-phosphate + NADPH + H+ (R03313, EC 1.2.1.41). Catalysed by glutamate-5-semialdehyde dehydrogenase: proA (JMUB5056_1566).
* S-Adenosylmethioninamine + Putrescine <=> Spermidine. S-Adenosylmethioninamine + Putrescine <=> 5'-Methylthioadenosine + Spermidine (R01920, EC 2.5.1.16). Catalysed by spermidine synthase: speE1 (JMUB5056_1650).
* sn-Glycerol 3-phosphate <=> Glycerone phosphate. sn-Glycerol 3-phosphate + NAD+ <=> Glycerone phosphate + NADH + H+ (R00842, EC 1.1.1.94). Catalysed by glycerol-3-phosphate dehydrogenase (NAD(P)+): JMUB5056_1180.
* sn-Glycerol 3-phosphate <=> Glycerone phosphate. sn-Glycerol 3-phosphate + NADP+ <=> Glycerone phosphate + NADPH + H+ (R00844, EC 1.1.1.94). Catalysed by glycerol-3-phosphate dehydrogenase (NAD(P)+): JMUB5056_1180.
* sn-Glycerol 3-phosphate <=> 1-Acyl-sn-glycerol 3-phosphate. Acyl phosphate + sn-Glycerol 3-phosphate <=> 1-Acyl-sn-glycerol 3-phosphate + Orthophosphate (R12241, EC 2.3.1.275). Catalysed by acyl phosphate:glycerol-3-phosphate acyltransferase: JMUB5056_1181.
* D-Ribulose 5-phosphate <=> D-Xylulose 5-phosphate (R01529, EC 5.1.3.1). Catalysed by ribulose-phosphate 3-epimerase: JMUB5056_0234.
* D-Fructose 6-phosphate <=> D-Fructose 1,6-bisphosphate. ATP + D-Fructose 6-phosphate <=> ADP + D-Fructose 1,6-bisphosphate (R00756, EC 2.7.1.11). Catalysed by 6-phosphofructokinase 1: JMUB5056_1306.
* D-Fructose 1,6-bisphosphate <=> Glycerone phosphate + D-Glyceraldehyde 3-phosphate (R01068, EC 4.1.2.13). Catalysed by fructose-bisphosphate aldolase, class I: fda (JMUB5056_1777); fructose-bisphosphate aldolase, class II: JMUB5056_0227.
* D-Glyceraldehyde 3-phosphate <=> Glycerone phosphate (R01015, EC 5.3.1.1). Catalysed by triosephosphate isomerase (TIM): JMUB5056_1872.
* D-Glyceraldehyde 3-phosphate <=> 3-Phospho-D-glyceroyl phosphate. D-Glyceraldehyde 3-phosphate + Orthophosphate + NAD+ <=> 3-Phospho-D-glyceroyl phosphate + NADH + H+ (R01061, EC 1.2.1.12). Catalysed by glyceraldehyde 3-phosphate dehydrogenase (phosphorylating): JMUB5056_0058.
* D-Glyceraldehyde 3-phosphate + D-Fructose 6-phosphate <=> D-Erythrose 4-phosphate + D-Xylulose 5-phosphate. D-Fructose 6-phosphate + D-Glyceraldehyde 3-phosphate <=> D-Erythrose 4-phosphate + D-Xylulose 5-phosphate (R01067, EC 2.2.1.1). Catalysed by transketolase: JMUB5056_1908, JMUB5056_1909, JMUB5056_1973, JMUB5056_1974.
* D-Glyceraldehyde 3-phosphate + Sedoheptulose 7-phosphate <=> D-Xylulose 5-phosphate + D-Ribose 5-phosphate. Sedoheptulose 7-phosphate + D-Glyceraldehyde 3-phosphate <=> D-Ribose 5-phosphate + D-Xylulose 5-phosphate (R01641, EC 2.2.1.1). Catalysed by transketolase: JMUB5056_1908, JMUB5056_1909, JMUB5056_1973, JMUB5056_1974.
* D-Ribose 5-phosphate <=> 5-Phospho-alpha-D-ribose 1-diphosphate. ATP + D-Ribose 5-phosphate <=> AMP + 5-Phospho-alpha-D-ribose 1-diphosphate (R01049, EC 2.7.6.1). Catalysed by ribose-phosphate pyrophosphokinase: JMUB5056_0342.
* D-Ribose 5-phosphate <=> D-Ribulose 5-phosphate (R01056, EC 5.3.1.6). Catalysed by ribose 5-phosphate isomerase B: JMUB5056_0969.
* 2-Oxoadipate <=> Glutaryl-CoA. 2-Oxoadipate + CoA + NAD+ <=> Glutaryl-CoA + CO2 + NADH + H+ (R01933, EC 1.2.1.-). Catalysed by dihydrolipoyl dehydrogenase: lpdA.
* Indole <=> L-Tryptophan. L-Serine + Indole <=> L-Tryptophan + H2O (R00674, EC 4.2.1.20). Catalysed by tryptophan synthase alpha chain: trpA; tryptophan synthase beta chain: trpB.
* S-Adenosyl-L-methionine <=> S-Adenosylmethioninamine. S-Adenosyl-L-methionine + H+ <=> S-Adenosylmethioninamine + CO2 (R00178, EC 4.1.1.50). Catalysed by S-adenosylmethionine decarboxylase: speD (JMUB5056_1653).
* 2,3,4,5-Tetrahydrodipicolinate <=> N-Acetyl-L-2-amino-6-oxopimelate. 2,3,4,5-Tetrahydrodipicolinate + Acetyl-CoA + H2O <=> N-Acetyl-L-2-amino-6-oxopimelate + CoA (R04364, EC 2.3.1.89). Catalysed by tetrahydrodipicolinate N-acetyltransferase: JMUB5056_0378.
* L-Arginine <=> Agmatine. L-Arginine <=> Agmatine + CO2 (R00566, EC 4.1.1.19). Catalysed by arginine decarboxylase: JMUB5056_1652.
* Agmatine <=> Putrescine. Agmatine + H2O <=> Putrescine + Urea (R01157, EC 3.5.3.11). Catalysed by agmatinase: speB (JMUB5056_1649).
* Agmatine <=> N1-[(S)-3-amino-3-carboxypropyl]agmatine. N1-[(S)-3-amino-3-carboxypropyl]agmatine + NADP+ + H2O <=> Agmatine + L-Aspartate 4-semialdehyde + NADPH + H+ (R13291, EC 1.5.1.55). Catalysed by carboxyaminopropylagmatine dehydrogenase: lys (JMUB5056_1285).
* N1-[(S)-3-amino-3-carboxypropyl]agmatine <=> N1-(3-Aminopropyl)agmatine. N1-[(S)-3-amino-3-carboxypropyl]agmatine <=> N1-(3-Aminopropyl)agmatine + CO2 (R13284, EC 4.1.1.127). Catalysed by carboxyaminopropylagmatine decarboxylase: JMUB5056_0847.
* Prephenate <=> 3-(4-Hydroxyphenyl)pyruvate. Prephenate + NAD+ <=> 3-(4-Hydroxyphenyl)pyruvate + CO2 + NADH + H+ (R01728, EC 1.3.1.12). Catalysed by prephenate dehydrogenase: JMUB5056_0396.
* D-Glucose 1-phosphate <=> alpha-D-Glucose 6-phosphate (R00959, EC 5.4.2.2). Catalysed by phosphoglucomutase: JMUB5056_0162.
* alpha-D-Glucose 6-phosphate <=> beta-D-Glucose 6-phosphate (R02739, EC 5.3.1.9). Catalysed by glucose-6-phosphate isomerase: pgi (JMUB5056_2058).
* alpha-D-Glucose 6-phosphate <=> beta-D-Fructose 6-phosphate (R02740, EC 5.3.1.9). Catalysed by glucose-6-phosphate isomerase: pgi.
* alpha-D-Glucose 6-phosphate <=> D-Fructose 6-phosphate (R13199, EC 5.3.1.9). Catalysed by glucose-6-phosphate isomerase: pgi.
* D-Glucose 1-phosphate <=> D-Glucose 6-phosphate (R08639, EC 5.4.2.2). Catalysed by phosphoglucomutase: JMUB5056_0162.
* D-Glucose 6-phosphate <=> D-Glucose. ATP + D-Glucose <=> ADP + D-Glucose 6-phosphate (R00299, EC 2.7.1.2). Catalysed by glucokinase: JMUB5056_0941.
* D-Glucose 6-phosphate <=> D-Fructose 6-phosphate (R00771, EC 5.3.1.9). Catalysed by glucose-6-phosphate isomerase: pgi.
* Starch <=> D-Glucose 1-phosphate. Starch + Orthophosphate <=> Amylose + D-Glucose 1-phosphate (R02111, EC 2.4.1.1). Catalysed by glycogen phosphorylase: JMUB5056_0357, JMUB5056_1475; 4-alpha-glucanotransferase: JMUB5056_0746.
* Starch <=> Maltose + Dextrin. Starch <=> Dextrin + Maltose (R02112, EC 3.2.1.1, 3.2.1.133). Catalysed by alpha-amylase: JMUB5056_1570; cyclomaltodextrinase / maltogenic alpha-amylase / neopullulanase: JMUB5056_0882, JMUB5056_2056.
* Maltodextrin <=> Maltose. Maltodextrin + H2O <=> Maltose (R11262, EC 3.2.1.1, 3.2.1.133). Catalysed by alpha-amylase: JMUB5056_1570; cyclomaltodextrinase / maltogenic alpha-amylase / neopullulanase: JMUB5056_0882, JMUB5056_2056.
* L-Homoserine <=> O-Succinyl-L-homoserine. Succinyl-CoA + L-Homoserine <=> CoA + O-Succinyl-L-homoserine (R01777, EC 2.3.1.46). Catalysed by homoserine O-succinyltransferase/O-acetyltransferase: JMUB5056_1175.
* L-Threonine <=> Glycine. L-Threonine <=> Glycine + Acetaldehyde (R00751, EC 4.1.2.48). Catalysed by threonine aldolase: JMUB5056_2042.
* L-Threonine <=> 2-Oxobutanoate. L-Threonine <=> 2-Oxobutanoate + Ammonia (R00996, EC 4.3.1.19). Catalysed by threonine dehydratase: ilvA1.
* Aminofructose 6-phosphate <=> Iminoerythrose 4-phosphate. Aminofructose 6-phosphate + D-Ribose 5-phosphate <=> Iminoerythrose 4-phosphate + Sedoheptulose 7-phosphate (R06590, EC 2.2.1.1). Catalysed by transketolase: JMUB5056_1908, JMUB5056_1909, JMUB5056_1973, JMUB5056_1974.
* AMP <=> ADP. ATP + AMP <=> 2 ADP (R00127, EC 2.7.4.3). Catalysed by adenylate kinase: JMUB5056_1971.
* IMP <=> 1-(5'-Phosphoribosyl)-5-formamido-4-imidazolecarboxamide. IMP + H2O <=> 1-(5'-Phosphoribosyl)-5-formamido-4-imidazolecarboxamide (R01127, EC 3.5.4.10). Catalysed by phosphoribosylaminoimidazolecarboxamide formyltransferase / IMP cyclohydrolase: purH (JMUB5056_0781).
* IMP <=> Xanthosine 5'-phosphate. IMP + NAD+ + H2O <=> Xanthosine 5'-phosphate + NADH + H+ (R01130, EC 1.1.1.205). Catalysed by IMP dehydrogenase: JMUB5056_0518.
* Xanthosine 5'-phosphate <=> Xanthine. Xanthosine 5'-phosphate + Diphosphate <=> Xanthine + 5-Phospho-alpha-D-ribose 1-diphosphate (R02142, EC 2.4.2.8). Catalysed by hypoxanthine phosphoribosyltransferase: JMUB5056_0963.
* Xanthosine 5'-phosphate <=> Xanthosine. Xanthosine 5'-phosphate + H2O <=> Xanthosine + Orthophosphate (R02719, EC 3.1.3.5). Catalysed by 5'-nucleotidase / UDP-sugar diphosphatase: JMUB5056_1955.
* Xanthosine <=> Xanthine. Xanthosine + Orthophosphate <=> Xanthine + alpha-D-Ribose 1-phosphate (R02297, EC 2.4.2.1). Catalysed by purine-nucleoside phosphorylase: deoD (JMUB5056_0835).
* L-Asparagine <=> L-Aspartate. ATP + L-Aspartate + Ammonia <=> AMP + Diphosphate + L-Asparagine (R00483, EC 6.3.1.1). Catalysed by aspartate--ammonia ligase: asnA (JMUB5056_0299).
* L-Asparagine <=> L-Aspartate. L-Asparagine + H2O <=> L-Aspartate + Ammonia (R00485, EC 3.5.1.1). Catalysed by L-asparaginase: JMUB5056_0873.
* Ethanol <=> Acetaldehyde. Ethanol + NAD+ <=> Acetaldehyde + NADH + H+ (R00754, EC 1.1.1.1). Catalysed by acetaldehyde dehydrogenase / alcohol dehydrogenase: JMUB5056_0414; alcohol dehydrogenase, propanol-preferring: JMUB5056_0567.
* 5-Phosphoribosylamine <=> 5-Phospho-alpha-D-ribose 1-diphosphate. 5-Phosphoribosylamine + Diphosphate + L-Glutamate <=> L-Glutamine + 5-Phospho-alpha-D-ribose 1-diphosphate + H2O (R01072, EC 2.4.2.14). Catalysed by amidophosphoribosyltransferase: purF (JMUB5056_0739).
* L-Leucine <=> 4-Methyl-2-oxopentanoate. L-Leucine + 2-Oxoglutarate <=> 4-Methyl-2-oxopentanoate + L-Glutamate (R01090, EC 2.6.1.42). Catalysed by branched-chain amino acid aminotransferase: JMUB5056_0277.
* Butanoyl-CoA <=> Crotonoyl-CoA. Butanoyl-CoA + NAD+ <=> Crotonoyl-CoA + NADH + H+ (R01171, EC 1.3.1.44). Catalysed by enoyl-[acyl-carrier protein] reductase / trans-2-enoyl-CoA reductase (NAD+): JMUB5056_0712.
* beta-D-Glucose <=> beta-D-Glucose 6-phosphate. ATP + beta-D-Glucose <=> ADP + beta-D-Glucose 6-phosphate (R01600, EC 2.7.1.2). Catalysed by glucokinase: JMUB5056_0941.
* Apo-[acyl-carrier protein] <=> Acyl-carrier protein. CoA + Apo-[acyl-carrier protein] <=> Adenosine 3',5'-bisphosphate + Acyl-carrier protein (R01625, EC 2.7.8.7). Catalysed by holo-[acyl-carrier protein] synthase: JMUB5056_0218.
* alpha-D-Glucose <=> alpha-D-Glucose 6-phosphate. ATP + alpha-D-Glucose <=> ADP + alpha-D-Glucose 6-phosphate (R01786, EC 2.7.1.2). Catalysed by glucokinase: JMUB5056_0941.
* (R,R)-Butane-2,3-diol <=> (R)-Acetoin. (R,R)-Butane-2,3-diol + NAD+ <=> (R)-Acetoin + NADH + H+ (R02946, EC 1.1.1.4). Catalysed by (R,R)-butanediol dehydrogenase / meso-butanediol dehydrogenase / diacetyl reductase: JMUB5056_1662.
* 5-Phosphoribosylamine <=> 5'-Phosphoribosylglycinamide. ATP + 5-Phosphoribosylamine + Glycine <=> ADP + Orthophosphate + 5'-Phosphoribosylglycinamide (R04144, EC 6.3.4.13). Catalysed by phosphoribosylamine---glycine ligase: JMUB5056_0790.
* 5'-Phosphoribosylglycinamide <=> 5'-Phosphoribosyl-N-formylglycinamide. 10-Formyltetrahydrofolate + 5'-Phosphoribosylglycinamide <=> Tetrahydrofolate + 5'-Phosphoribosyl-N-formylglycinamide (R04325, EC 2.1.2.2). Catalysed by phosphoribosylglycinamide formyltransferase 1: JMUB5056_0742.
* 5'-Phosphoribosyl-N-formylglycinamide <=> 2-(Formamido)-N1-(5'-phosphoribosyl)acetamidine. ATP + 5'-Phosphoribosyl-N-formylglycinamide + L-Glutamine + H2O <=> ADP + Orthophosphate + 2-(Formamido)-N1-(5'-phosphoribosyl)acetamidine + L-Glutamate (R04463, EC 6.3.5.3). Catalysed by phosphoribosylformylglycinamidine synthase: JMUB5056_0734.
* 2-(Formamido)-N1-(5'-phosphoribosyl)acetamidine <=> Aminoimidazole ribotide. ATP + 2-(Formamido)-N1-(5'-phosphoribosyl)acetamidine <=> ADP + Orthophosphate + Aminoimidazole ribotide (R04208, EC 6.3.3.1). Catalysed by phosphoribosylformylglycinamidine cyclo-ligase: JMUB5056_0741.
* 5-Carboxyamino-1-(5-phospho-D-ribosyl)imidazole <=> 1-(5-Phospho-D-ribosyl)-5-amino-4-imidazolecarboxylate (R07405, EC 5.4.99.18). Catalysed by 5-(carboxyamino)imidazole ribonucleotide mutase: JMUB5056_0736.
* 1-(5-Phospho-D-ribosyl)-5-amino-4-imidazolecarboxylate <=> 1-(5'-Phosphoribosyl)-5-amino-4-(N-succinocarboxamide)-imidazole. ATP + 1-(5-Phospho-D-ribosyl)-5-amino-4-imidazolecarboxylate + L-Aspartate <=> ADP + Orthophosphate + 1-(5'-Phosphoribosyl)-5-amino-4-(N-succinocarboxamide)-imidazole (R04591, EC 6.3.2.6). Catalysed by phosphoribosylaminoimidazole-succinocarboxamide synthase: JMUB5056_0738.
* 1-(5'-Phosphoribosyl)-5-amino-4-(N-succinocarboxamide)-imidazole <=> 1-(5'-Phosphoribosyl)-5-amino-4-imidazolecarboxamide. 1-(5'-Phosphoribosyl)-5-amino-4-(N-succinocarboxamide)-imidazole <=> Fumarate + 1-(5'-Phosphoribosyl)-5-amino-4-imidazolecarboxamide (R04559, EC 4.3.2.2). Catalysed by adenylosuccinate lyase: JMUB5056_1460.
* 1-(5'-Phosphoribosyl)-5-amino-4-imidazolecarboxamide <=> 1-(5'-Phosphoribosyl)-5-formamido-4-imidazolecarboxamide. 10-Formyltetrahydrofolate + 1-(5'-Phosphoribosyl)-5-amino-4-imidazolecarboxamide <=> Tetrahydrofolate + 1-(5'-Phosphoribosyl)-5-formamido-4-imidazolecarboxamide (R04560, EC 2.1.2.3). Catalysed by phosphoribosylaminoimidazolecarboxamide formyltransferase / IMP cyclohydrolase: purH.
* N6-Acetyl-LL-2,6-diaminoheptanedioate <=> N-Acetyl-L-2-amino-6-oxopimelate. N6-Acetyl-LL-2,6-diaminoheptanedioate + 2-Oxoglutarate <=> N-Acetyl-L-2-amino-6-oxopimelate + L-Glutamate (R04467, EC 2.6.1.-). Catalysed by aminotransferase: JMUB5056_0700.
* meso-2,3-Butanediol <=> (S)-Acetoin. meso-2,3-Butanediol + NAD+ <=> (S)-Acetoin + NADH + H+ (R10504, EC 1.1.1.-). Catalysed by (R,R)-butanediol dehydrogenase / meso-butanediol dehydrogenase / diacetyl reductase: JMUB5056_1662.
* UDP-glucose <=> D-Glucose 1-phosphate. UTP + D-Glucose 1-phosphate <=> Diphosphate + UDP-glucose (R00289, EC 2.7.7.9). Catalysed by UTP--glucose-1-phosphate uridylyltransferase: JMUB5056_1138.
* D-Fructose <=> D-Fructose 6-phosphate. ATP + D-Fructose <=> ADP + D-Fructose 6-phosphate (R00760, EC 2.7.1.4). Catalysed by fructokinase: JMUB5056_0605.
* Sucrose <=> D-Fructose. Sucrose + H2O <=> D-Fructose + D-Glucose (R00801, EC 3.2.1.26). Catalysed by beta-fructofuranosidase: JMUB5056_1367.
* Enzyme N6-(dihydrolipoyl)lysine + NAD+ <=> Enzyme N6-(lipoyl)lysine + NADH + H+ (R07618, EC 1.8.1.4). Catalysed by dihydrolipoyl dehydrogenase: lpdA.
* Sinigrin-6-phosphate + H2O <=> Allyl isothiocyanate + Sulfate + D-Glucose 6-phosphate (R13792, EC 3.2.1.86). Catalysed by 6-phospho-beta-glucosidase: JMUB5056_0080.

The pathway described above: Biosynthesis of secondary metabolites - Leptotrichia hongkongensis
KEGG pathway lhg01110

Modules complete in this genome
* Valine/isoleucine biosynthesis, pyruvate => valine / 2-oxobutanoate => isoleucine (M00019)
* Cysteine biosynthesis, serine => cysteine (M00021)
* Tryptophan biosynthesis, chorismate => tryptophan (M00023)
* C10-C20 isoprenoid biosynthesis, bacteria (M00364)
* Threonine biosynthesis, aspartate => homoserine => threonine (M00018)
* Leucine biosynthesis, 2-oxoisovalerate => 2-oxoisocaproate (M00432)
* dTDP-L-Rha biosynthesis, Glc-1P => dTDP-L-Rha (M00793)

Related pathways
* Glycolysis / Gluconeogenesis; Citrate cycle (TCA cycle); Pentose phosphate pathway; Ascorbate and aldarate metabolism; Ubiquinone and other terpenoid-quinone biosynthesis; Arginine biosynthesis; Purine metabolism; Alanine, aspartate and glutamate metabolism; Glycine, serine and threonine metabolism; Monobactam biosynthesis; Cysteine and methionine metabolism; Valine, leucine and isoleucine degradation; Valine, leucine and isoleucine biosynthesis; Lysine biosynthesis; Carbapenem biosynthesis; Phenylalanine, tyrosine and tryptophan biosynthesis; Novobiocin biosynthesis; Cyanoamino acid metabolism; Starch and sucrose metabolism; Streptomycin biosynthesis; Polyketide sugar unit biosynthesis; Acarbose and validamycin biosynthesis; Glycerophospholipid metabolism; Glyoxylate and dicarboxylate metabolism; Butanoate metabolism; Riboflavin metabolism; Pantothenate and CoA biosynthesis; Porphyrin metabolism; Terpenoid backbone biosynthesis
